One subsystem of KBase model GCF_001027025.1, a genome-scale metabolic model of Kosmotoga pacifica: 10 reactions and 4 genes.
The model file names no subsystems; reactions are grouped by the subsystem or pathway that their identifiers have in BiGG, VMH, KEGG or MetaCyc, so a group may be only a fragment of its pathway.

1. L-Isoleucine:2-oxoglutarate aminotransferase, EC 2.6.1.42
   2-Oxoglutarate + L-Isoleucine ⇌ L-Glutamate + 3MOP  (cytosol)
   Genes: IX53_RS10155

2. L-Valine:2-oxoglutarate aminotransferase, EC 2.6.1.42, 2.6.1.6
   2-Oxoglutarate + L-Valine ⇌ L-Glutamate + 3-Methyl-2-oxobutanoate  (cytosol)
   Genes: IX53_RS10155

3. L-Leucine:2-oxoglutarate aminotransferase, EC 2.6.1.42, 2.6.1.6, 2.6.1.67
   2-Oxoglutarate + L-Leucine ⇌ L-Glutamate + 4MOP  (cytosol)
   Genes: IX53_RS10155

4. Methylmalonyl-CoA epimerase, EC 5.1.99.1
   L-methylmalonyl-CoA ⇌ D-methylmalonyl-CoA  (cytosol)
   Genes: IX53_RS04685

5. (R)-Methylmalonyl-CoA CoA-carbonylmutase, EC 5.4.99.2
   L-methylmalonyl-CoA ⇌ Succinyl-CoA  (cytosol)
   Genes: IX53_RS04670

6. acetyl-CoA:propanoyl-CoA 2-C-acetyltransferase, EC 2.3.1.16, 2.3.1.9
   Acetyl-CoA + Propionyl-CoA ⇌ CoA + 2-Methylacetoacetyl-CoA  (cytosol)
   Genes: IX53_RS00845

7. (2S,3S)-3-hydroxy-2-methylbutanoyl-CoA:NAD+ oxidoreductase, EC 1.1.1.178, 1.1.1.35
   NADH + H+ + 2-Methylacetoacetyl-CoA → NAD + 2-methyl-3-hydroxy-butyryl-CoA  (cytosol)

8. (2S,3S)-3-Hydroxy-2-methylbutanoyl-CoA hydro-liase, EC 4.2.1.17
   2-methyl-3-hydroxy-butyryl-CoA → H2O + Tiglyl-CoA  (cytosol)

9. (S)-3-Hydroxy-3-methylglutaryl-CoA hydro-lyase (trans-3-methylglutaconyl-CoA-forming), EC 4.2.1.18
   HMG-CoA → H2O + 3-Methylglutaconyl-CoA  (cytosol)

10. 3-Methylcrotonoyl-CoA:carbon-dioxide ligase (ADP-forming), EC 6.4.1.4
   ADP + Phosphate + H+ + 3-Methylglutaconyl-CoA → ATP + H2CO3 + Dimethylacryloyl-CoA  (cytosol)

Subsystem: Valine, leucine and isoleucine degradation